A KEGG organism pathway
Organism: Rhizobium sp. AB2/73 (Prokaryotes > Bacteria > Alphaproteobacteria > Rhizobium) (part 1 of 3)
Genes are placed on KEGG's reference pathway by orthology. The organism may not use every step.

Reaction sequence 1:
1) Pyruvate <=> (S)-2-Acetolactate. (S)-2-Acetolactate + CO2 <=> 2 Pyruvate (R00226, EC 2.2.1.6). Catalysed by acetolactate synthase I/II/III large subunit: I8E17_09500, I8E17_10010, I8E17_21240, I8E17_28480, I8E17_28530; acetolactate synthase I/III small subunit: ilvN (I8E17_09495).
2) (S)-2-Acetolactate <=> 3-Hydroxy-3-methyl-2-oxobutanoic acid (R05071, EC 1.1.1.86). Catalysed by ketol-acid reductoisomerase: ilvC (I8E17_09385).
3) 3-Hydroxy-3-methyl-2-oxobutanoic acid <=> (R)-2,3-Dihydroxy-3-methylbutanoate. (R)-2,3-Dihydroxy-3-methylbutanoate + NADP+ <=> 3-Hydroxy-3-methyl-2-oxobutanoic acid + NADPH + H+ (R04440, EC 1.1.1.86). Catalysed by ketol-acid reductoisomerase: ilvC.
Alternative to steps 2-3: (S)-2-Acetolactate => (R)-2,3-Dihydroxy-3-methylbutanoate. (R)-2,3-Dihydroxy-3-methylbutanoate + NADP+ <=> (S)-2-Acetolactate + NADPH + H+ (R04439, EC 1.1.1.86). Catalysed by ketol-acid reductoisomerase: ilvC.
4) (R)-2,3-Dihydroxy-3-methylbutanoate <=> 3-Methyl-2-oxobutanoic acid. (R)-2,3-Dihydroxy-3-methylbutanoate <=> 3-Methyl-2-oxobutanoic acid + H2O (R04441, EC 4.2.1.9). Catalysed by dihydroxy-acid dehydratase: ilvD (I8E17_05755).
5) 3-Methyl-2-oxobutanoic acid <=> L-Valine. L-Valine + 2-Oxoglutarate <=> 3-Methyl-2-oxobutanoic acid + L-Glutamate (R01214, EC 2.6.1.42). Catalysed by branched-chain amino acid aminotransferase: I8E17_03230, I8E17_12940.
6) New starting compound: 2-Oxobutanoate <=> (S)-2-Aceto-2-hydroxybutanoate. Pyruvate + 2-Oxobutanoate <=> (S)-2-Aceto-2-hydroxybutanoate + CO2 (R08648, EC 2.2.1.6). Catalysed by acetolactate synthase I/II/III large subunit: I8E17_09500, I8E17_10010, I8E17_21240, I8E17_28480, I8E17_28530; acetolactate synthase I/III small subunit: ilvN.
7) (S)-2-Aceto-2-hydroxybutanoate <=> (R)-3-Hydroxy-3-methyl-2-oxopentanoate (R05069, EC 1.1.1.86). Catalysed by ketol-acid reductoisomerase: ilvC.
8) (R)-3-Hydroxy-3-methyl-2-oxopentanoate <=> (R)-2,3-Dihydroxy-3-methylpentanoate. (R)-2,3-Dihydroxy-3-methylpentanoate + NADP+ <=> (R)-3-Hydroxy-3-methyl-2-oxopentanoate + NADPH + H+ (R05068, EC 1.1.1.86). Catalysed by ketol-acid reductoisomerase: ilvC.
9) (R)-2,3-Dihydroxy-3-methylpentanoate <=> (S)-3-Methyl-2-oxopentanoic acid. (R)-2,3-Dihydroxy-3-methylpentanoate <=> (S)-3-Methyl-2-oxopentanoic acid + H2O (R05070, EC 4.2.1.9). Catalysed by dihydroxy-acid dehydratase: ilvD.
10) (S)-3-Methyl-2-oxopentanoic acid <=> L-Isoleucine. L-Isoleucine + 2-Oxoglutarate <=> (S)-3-Methyl-2-oxopentanoic acid + L-Glutamate (R02199, EC 2.6.1.42). Catalysed by branched-chain amino acid aminotransferase: I8E17_03230, I8E17_12940.

Reaction sequence 2:
1) 5-Phospho-alpha-D-ribose 1-diphosphate <=> 1-(5-Phospho-D-ribosyl)-ATP. 1-(5-Phospho-D-ribosyl)-ATP + Diphosphate <=> ATP + 5-Phospho-alpha-D-ribose 1-diphosphate (R01071, EC 2.4.2.17). Catalysed by ATP phosphoribosyltransferase: I8E17_01960; ATP phosphoribosyltransferase regulatory subunit: I8E17_01955.
2) 1-(5-Phospho-D-ribosyl)-ATP <=> Phosphoribosyl-AMP. 1-(5-Phospho-D-ribosyl)-ATP + H2O <=> Phosphoribosyl-AMP + Diphosphate (R04035, EC 3.6.1.31). Catalysed by phosphoribosyl-ATP pyrophosphohydrolase: I8E17_17175.
3) Phosphoribosyl-AMP <=> 5-(5-Phospho-D-ribosylaminoformimino)-1-(5-phosphoribosyl)-imidazole-4-carboxamide. Phosphoribosyl-AMP + H2O <=> 5-(5-Phospho-D-ribosylaminoformimino)-1-(5-phosphoribosyl)-imidazole-4-carboxamide (R04037, EC 3.5.4.19). Catalysed by phosphoribosyl-AMP cyclohydrolase: hisI (I8E17_07860).
4) 5-(5-Phospho-D-ribosylaminoformimino)-1-(5-phosphoribosyl)-imidazole-4-carboxamide <=> N-(5'-Phospho-D-1'-ribulosylformimino)-5-amino-1-(5''-phospho-D-ribosyl)-4-imidazolecarboxamide (R04640, EC 5.3.1.16). Catalysed by phosphoribosylformimino-5-aminoimidazole carboxamide ribotide isomerase: hisA (I8E17_17185).
5) N-(5'-Phospho-D-1'-ribulosylformimino)-5-amino-1-(5''-phospho-D-ribosyl)-4-imidazolecarboxamide <=> D-erythro-1-(Imidazol-4-yl)glycerol 3-phosphate. N-(5'-Phospho-D-1'-ribulosylformimino)-5-amino-1-(5''-phospho-D-ribosyl)-4-imidazolecarboxamide + L-Glutamine <=> D-erythro-1-(Imidazol-4-yl)glycerol 3-phosphate + 1-(5'-Phosphoribosyl)-5-amino-4-imidazolecarboxamide + L-Glutamate (R04558, EC 4.3.2.10). Catalysed by imidazole glycerol-phosphate synthase subunit HisF: hisF (I8E17_17180); imidazole glycerol-phosphate synthase subunit HisH: hisH (I8E17_17190).
6) D-erythro-1-(Imidazol-4-yl)glycerol 3-phosphate <=> 3-(Imidazol-4-yl)-2-oxopropyl phosphate. D-erythro-1-(Imidazol-4-yl)glycerol 3-phosphate <=> 3-(Imidazol-4-yl)-2-oxopropyl phosphate + H2O (R03457, EC 4.2.1.19). Catalysed by imidazoleglycerol-phosphate dehydratase: hisB (I8E17_17200).
7) 3-(Imidazol-4-yl)-2-oxopropyl phosphate <=> L-Histidinol phosphate. L-Histidinol phosphate + 2-Oxoglutarate <=> 3-(Imidazol-4-yl)-2-oxopropyl phosphate + L-Glutamate (R03243, EC 2.6.1.9). Catalysed by histidinol-phosphate aminotransferase: I8E17_02925, I8E17_03760, I8E17_14455.
8) L-Histidinol phosphate <=> L-Histidinol. L-Histidinol phosphate + H2O <=> L-Histidinol + Orthophosphate (R03013, EC 3.1.3.15). Catalysed by histidinol-phosphatase: hisN (I8E17_13125), hisN (I8E17_33185).
9) L-Histidinol <=> L-Histidinal. L-Histidinol + NAD+ <=> L-Histidinal + NADH + H+ (R03012, EC 1.1.1.23). Catalysed by histidinol dehydrogenase: hisD (I8E17_13820).
10) L-Histidinal <=> L-Histidine. L-Histidinal + H2O + NAD+ <=> L-Histidine + NADH + H+ (R01163, EC 1.1.1.23). Catalysed by histidinol dehydrogenase: hisD.

Reaction sequence 3:
1) Phosphoenolpyruvate + D-Erythrose 4-phosphate <=> 2-Dehydro-3-deoxy-D-arabino-heptonate 7-phosphate. Phosphoenolpyruvate + D-Erythrose 4-phosphate + H2O <=> 2-Dehydro-3-deoxy-D-arabino-heptonate 7-phosphate + Orthophosphate (R01826, EC 2.5.1.54). Catalysed by 3-deoxy-7-phosphoheptulonate synthase: I8E17_02900, I8E17_08635.
2) 2-Dehydro-3-deoxy-D-arabino-heptonate 7-phosphate <=> 3-Dehydroquinate. 2-Dehydro-3-deoxy-D-arabino-heptonate 7-phosphate <=> 3-Dehydroquinate + Orthophosphate (R03083, EC 4.2.3.4). Catalysed by 3-dehydroquinate synthase: I8E17_14530.
3) 3-Dehydroquinate <=> 3-Dehydroshikimate. 3-Dehydroquinate <=> 3-Dehydroshikimate + H2O (R03084, EC 4.2.1.10). Catalysed by 3-dehydroquinate dehydratase II: aroQ (I8E17_05250).
4) 3-Dehydroshikimate <=> Shikimate. Shikimate + NADP+ <=> 3-Dehydroshikimate + NADPH + H+ (R02413, EC 1.1.1.25). Catalysed by shikimate dehydrogenase: I8E17_16975.
5) Shikimate <=> Shikimate 3-phosphate. ATP + Shikimate <=> ADP + Shikimate 3-phosphate (R02412, EC 2.7.1.71). Catalysed by shikimate kinase: I8E17_14535.
6) Shikimate 3-phosphate <=> 5-O-(1-Carboxyvinyl)-3-phosphoshikimate. Phosphoenolpyruvate + Shikimate 3-phosphate <=> Orthophosphate + 5-O-(1-Carboxyvinyl)-3-phosphoshikimate (R03460, EC 2.5.1.19). Catalysed by 3-phosphoshikimate 1-carboxyvinyltransferase: I8E17_02285, aroA (I8E17_17465).
7) 5-O-(1-Carboxyvinyl)-3-phosphoshikimate <=> Chorismate. 5-O-(1-Carboxyvinyl)-3-phosphoshikimate <=> Chorismate + Orthophosphate (R01714, EC 4.2.3.5). Catalysed by chorismate synthase: aroC (I8E17_02520).

Reaction sequence 4:
1) Chorismate <=> Anthranilate. Chorismate + Ammonia <=> Anthranilate + Pyruvate + H2O (R00985, EC 4.1.3.27). Catalysed by anthranilate synthase: I8E17_10875. Alternatively: Chorismate + L-Glutamine <=> Anthranilate + Pyruvate + L-Glutamate (R00986, EC 4.1.3.27). Catalysed by anthranilate synthase: I8E17_10875.
2) Anthranilate <=> N-(5-Phospho-D-ribosyl)anthranilate. N-(5-Phospho-D-ribosyl)anthranilate + Diphosphate <=> Anthranilate + 5-Phospho-alpha-D-ribose 1-diphosphate (R01073, EC 2.4.2.18). Catalysed by anthranilate phosphoribosyltransferase: trpD (I8E17_07695).
3) N-(5-Phospho-D-ribosyl)anthranilate <=> 1-(2-Carboxyphenylamino)-1-deoxy-D-ribulose 5-phosphate (R03509, EC 5.3.1.24). Catalysed by phosphoribosylanthranilate isomerase: I8E17_17065.
4) 1-(2-Carboxyphenylamino)-1-deoxy-D-ribulose 5-phosphate <=> Indoleglycerol phosphate. 1-(2-Carboxyphenylamino)-1-deoxy-D-ribulose 5-phosphate <=> Indoleglycerol phosphate + CO2 + H2O (R03508, EC 4.1.1.48). Catalysed by indole-3-glycerol phosphate synthase: trpC (I8E17_07700).
5) Indoleglycerol phosphate <=> L-Tryptophan. L-Serine + Indoleglycerol phosphate <=> L-Tryptophan + D-Glyceraldehyde 3-phosphate + H2O (R02722, EC 4.2.1.20). Catalysed by tryptophan synthase alpha chain: I8E17_17075; tryptophan synthase beta chain: trpB (I8E17_17070).

Reaction sequence 5:
1) Acetyl-CoA + Oxaloacetate <=> Citrate. Citrate + CoA <=> Acetyl-CoA + H2O + Oxaloacetate (R00351, EC 2.3.3.1). Catalysed by citrate synthase: gltA (I8E17_07000), I8E17_07730, I8E17_07735.
2) Citrate <=> cis-Aconitate. Citrate <=> cis-Aconitate + H2O (R01325, EC 4.2.1.3). Catalysed by aconitate hydratase A / 2-methylisocitrate dehydratase: acnA (I8E17_15135).
3) cis-Aconitate <=> Isocitrate. Isocitrate <=> cis-Aconitate + H2O (R01900, EC 4.2.1.3). Catalysed by aconitate hydratase A / 2-methylisocitrate dehydratase: acnA.
4) Isocitrate <=> Glyoxylate. Isocitrate <=> Succinate + Glyoxylate (R00479, EC 4.1.3.1). Catalysed by isocitrate/methylisocitrate lyase: aceA (I8E17_22180).
5) Acetyl-CoA + Glyoxylate <=> (S)-Malate. (S)-Malate + CoA <=> Acetyl-CoA + H2O + Glyoxylate (R00472, EC 2.3.3.9). Catalysed by malate synthase: I8E17_17230.
6) (S)-Malate <=> Oxaloacetate. (S)-Malate + NAD+ <=> Oxaloacetate + NADH + H+ (R00342, EC 1.1.1.37). Catalysed by malate dehydrogenase: mdh (I8E17_14875).

Reaction sequence 6:
1) L-Aspartate <=> 4-Phospho-L-aspartate. ATP + L-Aspartate <=> ADP + 4-Phospho-L-aspartate (R00480, EC 2.7.2.4). Catalysed by aspartate kinase: I8E17_14145.
2) 4-Phospho-L-aspartate <=> L-Aspartate 4-semialdehyde. L-Aspartate 4-semialdehyde + Orthophosphate + NADP+ <=> 4-Phospho-L-aspartate + NADPH + H+ (R02291, EC 1.2.1.11). Catalysed by aspartate-semialdehyde dehydrogenase: I8E17_16835.
3) L-Aspartate 4-semialdehyde <=> L-Homoserine. L-Homoserine + NAD+ <=> L-Aspartate 4-semialdehyde + NADH + H+ (R01773, EC 1.1.1.3). Catalysed by homoserine dehydrogenase: I8E17_06755. Alternatively: L-Homoserine + NADP+ <=> L-Aspartate 4-semialdehyde + NADPH + H+ (R01775, EC 1.1.1.3). Catalysed by homoserine dehydrogenase: I8E17_06755.
4) L-Homoserine <=> O-Phospho-L-homoserine. ATP + L-Homoserine <=> ADP + O-Phospho-L-homoserine (R01771, EC 2.7.1.39). Catalysed by homoserine kinase type II: I8E17_02630.
5) O-Phospho-L-homoserine <=> L-Threonine. O-Phospho-L-homoserine + H2O <=> L-Threonine + Orthophosphate (R01466, EC 4.2.3.1). Catalysed by threonine synthase: I8E17_02725.

Reaction sequence 7:
1) D-Glucose 1-phosphate <=> ADP-glucose. ATP + D-Glucose 1-phosphate <=> Diphosphate + ADP-glucose (R00948, EC 2.7.7.27). Catalysed by glucose-1-phosphate adenylyltransferase: glgC (I8E17_13210).
2) ADP-glucose <=> Amylose. ADP-glucose + Amylose <=> ADP + Amylose (R02421, EC 2.4.1.21). Catalysed by starch synthase: glgA (I8E17_13215).
3) Amylose <=> Starch (R02110, EC 2.4.1.18). Catalysed by 1,4-alpha-glucan branching enzyme: glgB (I8E17_13205), glgB (I8E17_27200).
4) Starch <=> Maltodextrin. Starch + n H2O <=> (n+1) Maltodextrin (R11261, EC 3.2.1.68). Catalysed by isoamylase: glgX (I8E17_27220).
5) Maltodextrin <=> 1-alpha-D-[(1->4)-alpha-D-Glucosyl](n-1)-alpha-D-glucopyranoside (R01824, EC 5.4.99.15). Catalysed by (1->4)-alpha-D-glucan 1-alpha-D-glucosylmutase: treY (I8E17_27215).
6) 1-alpha-D-[(1->4)-alpha-D-Glucosyl](n-1)-alpha-D-glucopyranoside <=> alpha,alpha-Trehalose. 1-alpha-D-[(1->4)-alpha-D-Glucosyl](n-1)-alpha-D-glucopyranoside + H2O <=> alpha,alpha-Trehalose + Maltodextrin (R11256, EC 3.2.1.141). Catalysed by maltooligosyltrehalose trehalohydrolase: treZ (I8E17_27210).

Reaction sequence 8:
1) 3-Methyl-2-oxobutanoic acid + Acetyl-CoA <=> alpha-Isopropylmalate. alpha-Isopropylmalate + CoA <=> Acetyl-CoA + 3-Methyl-2-oxobutanoic acid + H2O (R01213, EC 2.3.3.13). Catalysed by 2-isopropylmalate synthase: I8E17_04050, leuA (I8E17_10820), leuA (I8E17_20730), I8E17_28485.
2) alpha-Isopropylmalate <=> (2R,3S)-3-Isopropylmalate. alpha-Isopropylmalate <=> 2-Isopropylmaleate + H2O (R03968, EC 4.2.1.33). Catalysed by 3-isopropylmalate/(R)-2-methylmalate dehydratase large subunit: leuC (I8E17_15245); 3-isopropylmalate/(R)-2-methylmalate dehydratase small subunit: leuD (I8E17_16795). Then: (2R,3S)-3-Isopropylmalate <=> 2-Isopropylmaleate + H2O (R04001, EC 4.2.1.33). Catalysed by 3-isopropylmalate/(R)-2-methylmalate dehydratase large subunit: leuC; 3-isopropylmalate/(R)-2-methylmalate dehydratase small subunit: leuD.
3) (2R,3S)-3-Isopropylmalate => 4-Methyl-2-oxopentanoate. (2R,3S)-3-Isopropylmalate + NAD+ <=> (2S)-2-Isopropyl-3-oxosuccinate + NADH + H+ (R04426, EC 1.1.1.85). Catalysed by 3-isopropylmalate dehydrogenase: leuB (I8E17_16810). Then: 4-Methyl-2-oxopentanoate + CO2 <=> (2S)-2-Isopropyl-3-oxosuccinate (R01652). Non-enzymatic.

Reaction sequence 9:
1) D-Glucose 1-phosphate <=> dTDP-glucose. dTTP + D-Glucose 1-phosphate <=> Diphosphate + dTDP-glucose (R02328, EC 2.7.7.24). Catalysed by glucose-1-phosphate thymidylyltransferase: rfbA (I8E17_16460).
2) dTDP-glucose <=> dTDP-4-oxo-6-deoxy-D-glucose. dTDP-glucose <=> dTDP-4-oxo-6-deoxy-D-glucose + H2O (R06513, EC 4.2.1.46). Catalysed by dTDP-glucose 4,6-dehydratase: rfbB (I8E17_16470).
3) dTDP-4-oxo-6-deoxy-D-glucose <=> dTDP-4-dehydro-beta-L-rhamnose (R06514, EC 5.1.3.13). Catalysed by dTDP-4-dehydrorhamnose 3,5-epimerase: rfbC (I8E17_16455).
4) dTDP-4-dehydro-beta-L-rhamnose <=> dTDP-L-rhamnose. dTDP-L-rhamnose + NADP+ <=> dTDP-4-dehydro-beta-L-rhamnose + NADPH + H+ (R02777, EC 1.1.1.133). Catalysed by dTDP-4-dehydrorhamnose reductase: rfbD (I8E17_16465).

Reaction sequence 10:
1) Chorismate <=> Prephenate (R01715, EC 5.4.99.5). Catalysed by chorismate mutase: I8E17_15210.
2) Prephenate <=> Phenylpyruvate. Prephenate <=> Phenylpyruvate + H2O + CO2 (R01373, EC 4.2.1.51). Catalysed by prephenate dehydratase: I8E17_17665.
3) Phenylpyruvate <=> L-Phenylalanine. L-Phenylalanine + 2-Oxoglutarate <=> Phenylpyruvate + L-Glutamate (R00694, EC 2.6.1.1, 2.6.1.57, 2.6.1.9). Catalysed by aspartate aminotransferase: I8E17_10485, I8E17_22400, I8E17_30925; histidinol-phosphate aminotransferase: I8E17_02925, I8E17_03760, I8E17_14455; aromatic-amino-acid transaminase: I8E17_25465.

Reaction sequence 11:
1) Chorismate <=> Prephenate. Reaction R01715 (I8E17_15210), as in step 1 of reaction sequence 10.
2) Prephenate <=> L-Arogenate. Oxaloacetate + L-Arogenate <=> L-Aspartate + Prephenate (R01731, EC 2.6.1.57). Catalysed by aromatic-amino-acid transaminase: I8E17_25465.
3) L-Arogenate <=> L-Tyrosine. L-Arogenate + NAD+ <=> L-Tyrosine + CO2 + NADH + H+ (R00732, EC 1.3.1.43). Catalysed by cyclohexadieny/prephenate dehydrogenase: I8E17_14450.

Reaction sequence 12 (genes listed for only part of it):
1) GTP <=> 2,5-Diamino-6-(5-phospho-D-ribosylamino)pyrimidin-4(3H)-one. GTP + 4 H2O <=> Formate + 2,5-Diamino-6-(5-phospho-D-ribosylamino)pyrimidin-4(3H)-one + 2 Orthophosphate (R00425, EC 3.5.4.25). Catalysed by 3,4-dihydroxy 2-butanone 4-phosphate synthase / GTP cyclohydrolase II: ribB (I8E17_02515).
2) 2,5-Diamino-6-(5-phospho-D-ribosylamino)pyrimidin-4(3H)-one <=> 5-Amino-6-(5'-phosphoribosylamino)uracil. 2,5-Diamino-6-(5-phospho-D-ribosylamino)pyrimidin-4(3H)-one + H2O <=> 5-Amino-6-(5'-phosphoribosylamino)uracil + Ammonia (R03459, EC 3.5.4.26). Catalysed by diaminohydroxyphosphoribosylaminopyrimidine deaminase / 5-amino-6-(5-phosphoribosylamino)uracil reductase: ribD (I8E17_04530).
3) 5-Amino-6-(5'-phosphoribosylamino)uracil <=> 5-Amino-6-(5'-phospho-D-ribitylamino)uracil. 5-Amino-6-(5'-phospho-D-ribitylamino)uracil + NADP+ <=> 5-Amino-6-(5'-phosphoribosylamino)uracil + NADPH + H+ (R03458, EC 1.1.1.193). Catalysed by diaminohydroxyphosphoribosylaminopyrimidine deaminase / 5-amino-6-(5-phosphoribosylamino)uracil reductase: ribD.
4) 5-Amino-6-(5'-phospho-D-ribitylamino)uracil <=> 5-Amino-6-(1-D-ribitylamino)uracil. Reaction R07280. No gene is listed for this step.
5) New starting compound: D-Ribulose 5-phosphate <=> L-3,4-Dihydroxybutan-2-one 4-phosphate. D-Ribulose 5-phosphate <=> L-3,4-Dihydroxybutan-2-one 4-phosphate + Formate (R07281, EC 4.1.99.12). Catalysed by 3,4-dihydroxy 2-butanone 4-phosphate synthase: ribB (I8E17_28045); 3,4-dihydroxy 2-butanone 4-phosphate synthase / GTP cyclohydrolase II: ribB.
6) 5-Amino-6-(1-D-ribitylamino)uracil + L-3,4-Dihydroxybutan-2-one 4-phosphate <=> 6,7-Dimethyl-8-(D-ribityl)lumazine. 5-Amino-6-(1-D-ribitylamino)uracil + L-3,4-Dihydroxybutan-2-one 4-phosphate <=> 6,7-Dimethyl-8-(D-ribityl)lumazine + 2 H2O + Orthophosphate (R04457, EC 2.5.1.78). Catalysed by 6,7-dimethyl-8-ribityllumazine synthase: I8E17_04555, I8E17_10085.
7) 6,7-Dimethyl-8-(D-ribityl)lumazine <=> Riboflavin. 2 6,7-Dimethyl-8-(D-ribityl)lumazine <=> Riboflavin + 5-Amino-6-(1-D-ribitylamino)uracil (R00066, EC 2.5.1.9). Catalysed by riboflavin synthase: I8E17_04535.
8) Riboflavin <=> FMN. ATP + Riboflavin <=> ADP + FMN (R00549, EC 2.7.1.26). Catalysed by riboflavin kinase / FMN adenylyltransferase: I8E17_01995.
9) FMN <=> FAD. ATP + FMN <=> Diphosphate + FAD (R00161, EC 2.7.7.2). Catalysed by riboflavin kinase / FMN adenylyltransferase: I8E17_01995.

Reaction sequence 13 (genes listed for only part of it):
1) L-Glutamate <=> L-Glutamyl-tRNA(Glu). tRNA(Glu) + L-Glutamate + ATP <=> L-Glutamyl-tRNA(Glu) + Diphosphate + AMP (R05578, EC 6.1.1.17). Catalysed by glutamyl-tRNA synthetase: I8E17_13530.
2) L-Glutamyl-tRNA(Glu) <=> (S)-4-Amino-5-oxopentanoate. Reaction R04109. No gene is listed for this step.
3) (S)-4-Amino-5-oxopentanoate <=> 5-Aminolevulinate. Reaction R02272. No gene is listed for this step.
4) 5-Aminolevulinate <=> Porphobilinogen. 2 5-Aminolevulinate <=> Porphobilinogen + 2 H2O (R00036, EC 4.2.1.24). Catalysed by porphobilinogen synthase: hemB (I8E17_04500).
5) Porphobilinogen <=> Hydroxymethylbilane. 4 Porphobilinogen + H2O <=> Hydroxymethylbilane + 4 Ammonia (R00084, EC 2.5.1.61). Catalysed by hydroxymethylbilane synthase: hemC (I8E17_14950).
6) Hydroxymethylbilane <=> Uroporphyrinogen III. Hydroxymethylbilane <=> Uroporphyrinogen III + H2O (R03165, EC 4.2.1.75). Catalysed by uroporphyrinogen-III synthase: I8E17_14955.
7) Uroporphyrinogen III <=> Coproporphyrinogen III. Uroporphyrinogen III <=> Coproporphyrinogen III + 4 CO2 (R03197, EC 4.1.1.37). Catalysed by uroporphyrinogen decarboxylase: I8E17_16960.
8) Coproporphyrinogen III <=> Protoporphyrinogen IX. Coproporphyrinogen III + Oxygen <=> Protoporphyrinogen IX + 2 CO2 + 2 H2O (R03220, EC 1.3.3.3). Catalysed by coproporphyrinogen III oxidase: hemF (I8E17_10725). Alternatively: Coproporphyrinogen III + 2 S-Adenosyl-L-methionine <=> Protoporphyrinogen IX + 2 CO2 + 2 L-Methionine + 2 5'-Deoxyadenosine (R06895, EC 1.3.98.3). Catalysed by oxygen-independent coproporphyrinogen III oxidase: hemN (I8E17_21005).
9) Protoporphyrinogen IX => Protoporphyrin. Protoporphyrinogen IX + 3 Acceptor <=> Protoporphyrin + 3 Reduced acceptor (R12605, EC 1.3.99.-). Catalysed by protoporphyrinogen IX oxidase: hemJ (I8E17_16955).
10) Protoporphyrin <=> Heme. Protoporphyrin + Fe2+ <=> Heme + 2 H+ (R00310, EC 4.98.1.1). Catalysed by protoporphyrin/coproporphyrin ferrochelatase: I8E17_13020.

Reaction sequence 14 (genes listed for only part of it):
1) D-Glyceraldehyde 3-phosphate + Pyruvate <=> 1-Deoxy-D-xylulose 5-phosphate. Pyruvate + D-Glyceraldehyde 3-phosphate <=> 1-Deoxy-D-xylulose 5-phosphate + CO2 (R05636, EC 2.2.1.7). Catalysed by 1-deoxy-D-xylulose-5-phosphate synthase: dxs (I8E17_02455).
2) 1-Deoxy-D-xylulose 5-phosphate <=> 2-C-Methyl-D-erythritol 4-phosphate. 2-C-Methyl-D-erythritol 4-phosphate + NADP+ <=> 1-Deoxy-D-xylulose 5-phosphate + NADPH + H+ (R05688, EC 1.1.1.267). Catalysed by 1-deoxy-D-xylulose-5-phosphate reductoisomerase: I8E17_14595.
3) 2-C-Methyl-D-erythritol 4-phosphate <=> 4-(Cytidine 5'-diphospho)-2-C-methyl-D-erythritol. 2-C-Methyl-D-erythritol 4-phosphate + CTP <=> 4-(Cytidine 5'-diphospho)-2-C-methyl-D-erythritol + Diphosphate (R05633, EC 2.7.7.60). Catalysed by 2-C-methyl-D-erythritol 4-phosphate cytidylyltransferase / 2-C-methyl-D-erythritol 2,4-cyclodiphosphate synthase: I8E17_07095.
4) 4-(Cytidine 5'-diphospho)-2-C-methyl-D-erythritol <=> 2-Phospho-4-(cytidine 5'-diphospho)-2-C-methyl-D-erythritol. 4-(Cytidine 5'-diphospho)-2-C-methyl-D-erythritol + ATP <=> 2-Phospho-4-(cytidine 5'-diphospho)-2-C-methyl-D-erythritol + ADP (R05634, EC 2.7.1.148). Catalysed by 4-diphosphocytidyl-2-C-methyl-D-erythritol kinase: I8E17_02225.
5) 2-Phospho-4-(cytidine 5'-diphospho)-2-C-methyl-D-erythritol <=> 2-C-Methyl-D-erythritol 2,4-cyclodiphosphate. 2-Phospho-4-(cytidine 5'-diphospho)-2-C-methyl-D-erythritol <=> 2-C-Methyl-D-erythritol 2,4-cyclodiphosphate + CMP (R05637, EC 4.6.1.12). Catalysed by 2-C-methyl-D-erythritol 4-phosphate cytidylyltransferase / 2-C-methyl-D-erythritol 2,4-cyclodiphosphate synthase: I8E17_07095.
6) 2-C-Methyl-D-erythritol 2,4-cyclodiphosphate <=> 1-Hydroxy-2-methyl-2-butenyl 4-diphosphate. 2-C-Methyl-D-erythritol 2,4-cyclodiphosphate + 2 Reduced ferredoxin <=> 1-Hydroxy-2-methyl-2-butenyl 4-diphosphate + H2O + 2 Oxidized ferredoxin (R08689, EC 1.17.7.1). Catalysed by (E)-4-hydroxy-3-methylbut-2-enyl-diphosphate synthase: ispG (I8E17_16050). Alternatively: 1-Hydroxy-2-methyl-2-butenyl 4-diphosphate + H2O + Oxidized flavodoxin <=> 2-C-Methyl-D-erythritol 2,4-cyclodiphosphate + Reduced flavodoxin (R10859, EC 1.17.7.3). Catalysed by (E)-4-hydroxy-3-methylbut-2-enyl-diphosphate synthase: ispG.
7) 1-Hydroxy-2-methyl-2-butenyl 4-diphosphate <=> Isopentenyl diphosphate. 1-Hydroxy-2-methyl-2-butenyl 4-diphosphate + 2 Reduced ferredoxin + 2 H+ <=> Isopentenyl diphosphate + 2 Oxidized ferredoxin + H2O (R05884, EC 1.17.7.4). Catalysed by 4-hydroxy-3-methylbut-2-en-1-yl diphosphate reductase: ispH (I8E17_02625).
8) Isopentenyl diphosphate <=> Dimethylallyl diphosphate. Reaction R01123. No gene is listed for this step.

Reaction sequence 15 (genes listed for only part of it):
1) L-Aspartate <=> 4-Phospho-L-aspartate. Reaction R00480 (I8E17_14145), as in step 1 of reaction sequence 6.
2) 4-Phospho-L-aspartate <=> L-Aspartate 4-semialdehyde. Reaction R02291 (I8E17_16835), as in step 2 of reaction sequence 6.
3) L-Aspartate 4-semialdehyde <=> (2S,4S)-4-Hydroxy-2,3,4,5-tetrahydrodipicolinate. L-Aspartate 4-semialdehyde + Pyruvate <=> (2S,4S)-4-Hydroxy-2,3,4,5-tetrahydrodipicolinate + H2O (R10147, EC 4.3.3.7). Catalysed by 4-hydroxy-tetrahydrodipicolinate synthase: I8E17_02640, I8E17_03870, dapA (I8E17_05790), I8E17_22225, I8E17_22310, I8E17_22655, I8E17_32040.
4) (2S,4S)-4-Hydroxy-2,3,4,5-tetrahydrodipicolinate <=> 2,3,4,5-Tetrahydrodipicolinate. 2,3,4,5-Tetrahydrodipicolinate + NAD+ + H2O <=> (2S,4S)-4-Hydroxy-2,3,4,5-tetrahydrodipicolinate + NADH + H+ (R04198, EC 1.17.1.8). Catalysed by 4-hydroxy-tetrahydrodipicolinate reductase: I8E17_18110. Alternatively: 2,3,4,5-Tetrahydrodipicolinate + NADP+ + H2O <=> (2S,4S)-4-Hydroxy-2,3,4,5-tetrahydrodipicolinate + NADPH + H+ (R04199, EC 1.17.1.8). Catalysed by 4-hydroxy-tetrahydrodipicolinate reductase: I8E17_18110.
5) 2,3,4,5-Tetrahydrodipicolinate <=> LL-2,6-Diaminoheptanedioate. Reaction R07613. No gene is listed for this step.
6) LL-2,6-Diaminoheptanedioate <=> meso-2,6-Diaminoheptanedioate (R02735, EC 5.1.1.7). Catalysed by diaminopimelate epimerase: I8E17_15185.
7) meso-2,6-Diaminoheptanedioate <=> L-Lysine. meso-2,6-Diaminoheptanedioate <=> L-Lysine + CO2 (R00451, EC 4.1.1.20). Catalysed by diaminopimelate decarboxylase: lysA (I8E17_14390), lysA (I8E17_23685).

Reaction sequence 16 (genes listed for only part of it):
1) L-Glutamyl-tRNA(Glu) <=> (S)-4-Amino-5-oxopentanoate. Reaction R04109. No gene is listed for this step.
2) (S)-4-Amino-5-oxopentanoate <=> 5-Aminolevulinate. Reaction R02272. No gene is listed for this step.
3) 5-Aminolevulinate <=> Porphobilinogen. Reaction R00036 (hemB), as in step 4 of reaction sequence 13.
4) Porphobilinogen <=> Hydroxymethylbilane. Reaction R00084 (hemC), as in step 5 of reaction sequence 13.
5) Hydroxymethylbilane <=> Uroporphyrinogen III. Reaction R03165 (I8E17_14955), as in step 6 of reaction sequence 13.
6) Uroporphyrinogen III <=> Precorrin 2. 2 S-Adenosyl-L-methionine + Uroporphyrinogen III <=> 2 S-Adenosyl-L-homocysteine + Precorrin 2 (R03194, EC 2.1.1.107). Catalysed by uroporphyrin-III C-methyltransferase / precorrin-2 dehydrogenase / sirohydrochlorin ferrochelatase: cobA (I8E17_07150); uroporphyrin-III C-methyltransferase: cobA (I8E17_09050).
7) Precorrin 2 <=> Sirohydrochlorin. Precorrin 2 + NAD+ <=> Sirohydrochlorin + NADH + H+ (R03947, EC 1.3.1.76). Catalysed by uroporphyrin-III C-methyltransferase / precorrin-2 dehydrogenase / sirohydrochlorin ferrochelatase: cobA.
8) Sirohydrochlorin <=> Siroheme. Siroheme + 2 H+ <=> Fe2+ + Sirohydrochlorin (R02864, EC 4.99.1.4). Catalysed by uroporphyrin-III C-methyltransferase / precorrin-2 dehydrogenase / sirohydrochlorin ferrochelatase: cobA.

Reaction sequence 17 (genes listed for only part of it):
1) Chorismate <=> 4-Hydroxybenzoate. Reaction R01302. No gene is listed for this step.
2) 4-Hydroxybenzoate + all-trans-Polyprenyl diphosphate <=> 4-Hydroxy-3-polyprenylbenzoate. all-trans-Polyprenyl diphosphate + 4-Hydroxybenzoate <=> 4-Hydroxy-3-polyprenylbenzoate + Diphosphate (R05000, EC 2.5.1.39). Catalysed by 4-hydroxybenzoate polyprenyltransferase: I8E17_02345, I8E17_07315.
3) 4-Hydroxy-3-polyprenylbenzoate <=> 2-Polyprenylphenol. Reaction R04985. No gene is listed for this step.
4) 2-Polyprenylphenol <=> 2-Polyprenyl-6-hydroxyphenol. Reaction R08768. No gene is listed for this step.
5) 2-Polyprenyl-6-hydroxyphenol <=> 2-Polyprenyl-6-methoxyphenol. 2-Polyprenyl-6-hydroxyphenol + S-Adenosyl-L-methionine <=> 2-Polyprenyl-6-methoxyphenol + S-Adenosyl-L-homocysteine (R08769, EC 2.1.1.222). Catalysed by 2-polyprenyl-6-hydroxyphenyl methylase / 3-demethylubiquinone-9 3-methyltransferase: ubiG (I8E17_14155).
6) 2-Polyprenyl-6-methoxyphenol <=> 2-Methoxy-6-all-trans-polyprenyl-1,4-benzoquinol. 2-Polyprenyl-6-methoxyphenol + Oxygen <=> 2-Methoxy-6-all-trans-polyprenyl-1,4-benzoquinol + H2O (R12658, EC 1.14.13.-). Catalysed by 2-octaprenyl-6-methoxyphenol hydroxylase: I8E17_07220, I8E17_15320.
7) 2-Methoxy-6-all-trans-polyprenyl-1,4-benzoquinol <=> 5-Methoxy-2-methyl-3-(all-trans-polyprenyl)benzene-1,4-diol. S-Adenosyl-L-methionine + 2-Methoxy-6-all-trans-polyprenyl-1,4-benzoquinol <=> S-Adenosyl-L-homocysteine + 5-Methoxy-2-methyl-3-(all-trans-polyprenyl)benzene-1,4-diol (R09737, EC 2.1.1.201). Catalysed by demethylmenaquinone methyltransferase / 2-methoxy-6-polyprenyl-1,4-benzoquinol methylase: ubiE (I8E17_19665).
8) 5-Methoxy-2-methyl-3-(all-trans-polyprenyl)benzene-1,4-diol <=> 3-Demethylubiquinol. Reaction R12067. No gene is listed for this step.
9) 3-Demethylubiquinol <=> Ubiquinol. S-Adenosyl-L-methionine + 3-Demethylubiquinol <=> S-Adenosyl-L-homocysteine + Ubiquinol (R12657, EC 2.1.1.64). Catalysed by 2-polyprenyl-6-hydroxyphenyl methylase / 3-demethylubiquinone-9 3-methyltransferase: ubiG.

Name of this pathway: Biosynthesis of secondary metabolites - Rhizobium sp. AB2/73
KEGG pathway rhib01110
Class: Pathway map
